# Cardiolipin Biosynthesis CL(18:2(9Z,12Z)/16:1(9Z)/16:1(9Z)/20:4(5Z,8Z,11Z,14Z)) (PW300455)

Organism: Mus musculus
Category: Metabolic
Propagated by homology from PW218747

## Reactions among these elements
1. Dihydroxyacetone phosphate + NADH => Glycerol 3-phosphate + NAD; enzyme: Glycerol-3-phosphate dehydrogenase [NAD(+)], cytoplasmic (Gpd1)
2. Linoleoyl-CoA + Glycerol 3-phosphate => Coenzyme A + LysoPA(18:2(9Z,12Z)/0:0); enzyme: Glycerol-3-phosphate acyltransferase (Gpam), glycerol-3-phosphate acyltransferase
3. LysoPA(18:2(9Z,12Z)/0:0) + Palmitoleyl-CoA => PA(18:2(9Z,12Z)/16:1(9Z)) + Coenzyme A; enzyme: 1-Acyl-sn-glycerol-3-phosphate acyltransferase epsilon (Agpat5)
4. Cytidine triphosphate + PA(18:2(9Z,12Z)/16:1(9Z)) => Pyrophosphate + CDP-DG(18:2(9Z,12Z)/16:1(9Z)); enzyme: Phosphatidate cytidylyltransferase 2 (Cds2)
5. CDP-DG(18:2(9Z,12Z)/16:1(9Z)) + Glycerol 3-phosphate => PGP(18:2(9Z,12Z)/16:1(9Z)) + Cytidine monophosphate; enzyme: CDP-diacylglycerol--glycerol-3-phosphate 3-phosphatidyltransferase, mitochondrial (Pgs1)

## Proteins
Glycerol-3-phosphate dehydrogenase [NAD(+)], cytoplasmic (Gpd1, P13707); Glycerol-3-phosphate dehydrogenase [NAD(+)], cytoplasmic (Gpd1, Q5DTS5); 1-Acyl-sn-glycerol-3-phosphate acyltransferase epsilon (Agpat5, Q9D1E8); 1-acyl-sn-glycerol-3-phosphate acyltransferase epsilon (Agpat5, Q8CGN6); Phosphatidate cytidylyltransferase 2 (Cds2, Q99L43); Phosphatidate cytidylyltransferase 2 (Cds2, Q6NSU1); CDP-diacylglycerol--glycerol-3-phosphate 3-phosphatidyltransferase, mitochondrial (Pgs1, Q8BHF7); CDP-diacylglycerol--glycerol-3-phosphate 3-phosphatidyltransferase, mitochondrial (Pgs1, Q8R4R7); Phosphatidylglycerophosphatase and protein-tyrosine phosphatase 1 (Ptpmt1, Q66GT5); Phosphatidylglycerophosphatase and protein-tyrosine phosphatase 1 (Ptpmt1, Q9D622); Glycerol-3-phosphate acyltransferase; Cardiolipin synthase

## Genes in the diagram
Gpam, Crls1

## Metabolites
CDP-DG(16:1(9Z)/20:4(5Z,8Z,11Z,14Z)); CDP-DG(18:2(9Z,12Z)/16:1(9Z)); Coenzyme A; Cytidine monophosphate; Cytidine triphosphate; Dihydroxyacetone phosphate; Glycerol 3-phosphate; Hydrogen Ion; Linoleoyl-CoA; LysoPA(18:2(9Z,12Z)/0:0); NAD; NADH; PA(18:2(9Z,12Z)/16:1(9Z)); Palmitoleyl-CoA; PG(16:0/16:0); PGP(18:2(9Z,12Z)/16:1(9Z)); Phosphate; Pyrophosphate; Water

## Description
Cardiolipin (CL) is an important component of the inner mitochondrial membrane where it constitutes about 20% of the total lipid composition. It is essential for the optimal function of numerous enzymes that are involved in mitochondrial energy metabolism (Wikipedia). Cardiolipin biosynthesis occurs mainly in the mitochondria, but there also exists an alternative synthesis route for CDP-diacylglycerol that takes place in the endoplasmic reticulum. This second route may supplement this pathway. All membrane-localized enzymes are coloured dark green in the image. First, dihydroxyacetone phosphate (or glycerone phosphate) from glycolysis is used by the cytosolic enzyme glycerol-3-phosphate dehydrogenase [NAD(+)] to synthesize sn-glycerol 3-phosphate. Second, the mitochondrial outer membrane enzyme glycerol-3-phosphate acyltransferase esterifies an acyl-group to the sn-1 position of sn-glycerol 3-phosphate to form 1-acyl-sn-glycerol 3-phosphate (lysophosphatidic acid or LPA). Third, the enzyme 1-acyl-sn-glycerol-3-phosphate acyltransferase converts LPA into phosphatidic acid (PA or 1,2-diacyl-sn-glycerol 3-phosphate) by esterifying an acyl-group to the sn-2 position of the glycerol backbone. PA is then transferred to the inner mitochondrial membrane to continue cardiolipin synthesis. Fourth, magnesium-dependent phosphatidate cytidylyltransferase catalyzes the conversion of PA into CDP-diacylglycerol. Fifth, CDP-diacylglycerol--glycerol-3-phosphate 3-phosphatidyltransferase synthesizes phosphatidylglycerophosphate (PGP). Sixth, phosphatidylglycerophosphatase and protein-tyrosine phosphatase dephosphorylates PGP to form phosphatidylglycerol (PG). Last, cardiolipin synthase catalyzes the synthesis of cardiolipin by transferring a phosphatidyl group from a second CDP-diacylglycerol to PG. It requires a divalent metal cation cofactor.